Path2Models BMID000000141935: Glutathione metabolism
Organism: Flavobacteriaceae bacterium (strain 3519-10)
10 reactions and 9 genes.
The model assigns no subsystems; reactions are grouped by the KEGG pathway of their KEGG reaction, so a group may be only a fragment of its pathway. Arrows are two-way because the pipeline did not curate directions.

reaction | equation | compartment | EC | gene rule | PMID
(5-Glutamyl)-peptide:amino-acid 5-glutamyltransferase | H2O + R-S-Glutathione <-> H(+) + R-S-Cysteinylglycine + L-glutamate | intracellular | 2.3.2.2 | FIC_01512 | -
R04951 | H2O + R-S-Cysteinylglycine <-> S-alkyl-L-cysteine + glycine | intracellular | 3.4.11.1, 3.4.11.2, 3.4.11.23, 3.4.13.- | FIC_01769 or FIC_01385 or FIC_01558 | -
L-cysteinylglycine dipeptidase | H2O + L-cysteinylglycine <-> glycine + L-cysteine zwitterion | intracellular | 3.4.11.1, 3.4.11.2, 3.4.11.23, 3.4.13.-, 3.4.13.18, 3.4.13.3 | FIC_01769 or FIC_01385 or FIC_01558 | -
glutathione gamma-glutamylaminopeptidase | H2O + glutathione <-> L-cysteinylglycine + L-glutamate | intracellular | 2.3.2.2, 3.4.11.4, 3.4.19.13 | FIC_01512 | -
glutathione:L-amino-acid 5-glutamyltransferase | H(+) + an L-amino acid + glutathione <-> 5-L-glutamyl amino acid + L-cysteinylglycine | intracellular | 2.3.2.2 | FIC_01512 or MetaCyc_GHFZ_1512_MONOMER | -
Isocitrate:NADP+ oxidoreductase (decarboxylating) | CO(2) + 2-oxoglutarate + NADPH <-> NADP(+) + isocitrate(3-) | intracellular | 1.1.1.42 | FIC_00973 | -
glutathione:NADP+ oxidoreductase | H(+) + glutathione disulfide(2-) + NADPH <-> NADP(+) + 2 glutathione | intracellular | 1.6.4.2, 1.8.1.7 | MetaCyc_GHFZ_1048_MONOMER | -
glutathione:hydrogen-peroxide oxidoreductase | hydrogen peroxide + 2 glutathione <-> glutathione disulfide(2-) + 2 H2O | intracellular | 1.11.1.9 | FIC_01428 or MetaCyc_GHFZ_1428_MONOMER | -
glutathione:lipid-hydroperoxide oxidoreductase | lipid + glutathione disulfide(2-) + 2 H2O <-> alkyl hydroperoxide + 2 glutathione | intracellular | 1.11.1.12 | MetaCyc_GHFZ_1428_MONOMER | -
D-glucose-6-phosphate:NADP+ 1-oxidoreductase | H(+) + 6-O-phosphono-D-glucono-1,5-lactone + NADPH <-> NADP(+) + beta-D-glucose 6-phosphate(2-) | intracellular | 1.1.1.49 | - | -